Path2Models BMID000000141437: beta-Alanine metabolism
Organism: Arcobacter butzleri ED-1
3 reactions and 3 genes.
The model assigns no subsystems; reactions are grouped by the KEGG pathway of their KEGG reaction, so a group may be only a fragment of its pathway. Arrows are two-way because the pipeline did not curate directions.

1. S-adenosylmethioninamine:spermidine 3-aminopropyltransferase, EC 2.5.1.16, 2.5.1.22
   H(+) + 5'-S-methyl-5'-thioadenosine + spermine(4+) ⇌ spermidine(3+) + S-adenosylmethioninaminium  (intracellular)
   Genes: ABED_0134

2. (R)-Pantoate:beta-alanine ligase (AMP-forming), EC 6.3.2.1
   H(+) + diphosphate(3-) + AMP + (R)-pantothenate ⇌ beta-alanine zwitterion + ATP + (R)-pantoate  (intracellular)
   Genes: ABED_0200

3. L-aspartate 1-carboxy-lyase (beta-alanine-forming), EC 4.1.1.11, 4.1.1.15
   H(+) + L-aspartate(1-) ⇌ CO(2) + beta-alanine zwitterion  (intracellular)
   Genes: ABED_0403

Genes: ABED_0134, ABED_0200, ABED_0403